O-Antigen nucleotide sugar biosynthesis - Rhodopseudomonas palustris BisB5
KEGG pathway rpd00541
Organism: Rhodopseudomonas palustris BisB5 (Prokaryotes > Bacteria > Alphaproteobacteria > Rhodopseudomonas)
Genes are placed on KEGG's reference pathway by orthology. The organism may not use every step.
Class: Metabolism > Glycan biosynthesis and metabolism

ADP-LDmanHep biosynthesis, sedoheptulose-7P => ADP-LDmanHep (module M00064, complete in this genome)
(1) Sedoheptulose 7-phosphate <=> D-glycero-beta-D-manno-Heptose 7-phosphate (R05645, EC 5.3.1.28). Catalysed by D-sedoheptulose 7-phosphate isomerase: RPD_1612.
(2) D-glycero-beta-D-manno-Heptose 7-phosphate => D-glycero-beta-D-manno-Heptose 1,7-bisphosphate. ATP + D-glycero-beta-D-manno-Heptose 7-phosphate <=> ADP + D-glycero-beta-D-manno-Heptose 1,7-bisphosphate (R05646, EC 2.7.1.167). Catalysed by D-beta-D-heptose 7-phosphate kinase / D-beta-D-heptose 1-phosphate adenosyltransferase: RPD_1615.
(3) D-glycero-beta-D-manno-Heptose 1,7-bisphosphate => D-glycero-beta-D-manno-Heptose 1-phosphate. D-glycero-beta-D-manno-Heptose 1,7-bisphosphate + H2O <=> D-glycero-beta-D-manno-Heptose 1-phosphate + Orthophosphate (R05647, EC 3.1.3.82). Catalysed by D-glycero-D-manno-heptose 1,7-bisphosphate phosphatase: RPD_1611.
(4) D-glycero-beta-D-manno-Heptose 1-phosphate => ADP-D-glycero-beta-D-manno-heptose. ATP + D-glycero-beta-D-manno-Heptose 1-phosphate <=> Diphosphate + ADP-D-glycero-beta-D-manno-heptose (R05644, EC 2.7.7.70). Catalysed by D-beta-D-heptose 7-phosphate kinase / D-beta-D-heptose 1-phosphate adenosyltransferase: RPD_1615.
(5) ADP-D-glycero-beta-D-manno-heptose <=> ADP-L-glycero-beta-D-manno-heptose (R05176, EC 5.1.3.20). Catalysed by ADP-L-glycero-D-manno-heptose 6-epimerase: RPD_1614.

dTDP-L-Rha biosynthesis, Glc-1P => dTDP-L-Rha (module M00793, complete in this genome)
(1) D-Glucose 1-phosphate => dTDP-glucose. dTTP + D-Glucose 1-phosphate <=> Diphosphate + dTDP-glucose (R02328, EC 2.7.7.24). Catalysed by glucose-1-phosphate thymidylyltransferase: RPD_1574.
(2) dTDP-glucose => dTDP-4-oxo-6-deoxy-D-glucose. dTDP-glucose <=> dTDP-4-oxo-6-deoxy-D-glucose + H2O (R06513, EC 4.2.1.46). Catalysed by dTDP-glucose 4,6-dehydratase: RPD_1571.
(3) dTDP-4-oxo-6-deoxy-D-glucose <=> dTDP-4-dehydro-beta-L-rhamnose (R06514, EC 5.1.3.13). Catalysed by dTDP-4-dehydrorhamnose 3,5-epimerase: RPD_1572.
(4) dTDP-4-dehydro-beta-L-rhamnose => dTDP-L-rhamnose. dTDP-L-rhamnose + NADP+ <=> dTDP-4-dehydro-beta-L-rhamnose + NADPH + H+ (R02777, EC 1.1.1.133). Catalysed by dTDP-4-dehydrorhamnose reductase: RPD_0747, RPD_1573.

GDP-D-Rha biosynthesis, GDP-Man => GDP-D-Rha (module M01018, complete in this genome)
(1) GDP-mannose => GDP-4-dehydro-6-deoxy-D-mannose. GDP-mannose <=> GDP-4-dehydro-6-deoxy-D-mannose + H2O (R00888, EC 4.2.1.47). Catalysed by GDPmannose 4,6-dehydratase: RPD_1647.
(2) GDP-4-dehydro-6-deoxy-D-mannose => GDP-6-deoxy-D-mannose. GDP-6-deoxy-D-mannose + NAD+ <=> GDP-4-dehydro-6-deoxy-D-mannose + NADH + H+ (R03397, EC 1.1.1.281). Catalysed by GDP-4-dehydro-6-deoxy-D-mannose reductase: RPD_1646. Alternatively: GDP-6-deoxy-D-mannose + NADP+ <=> GDP-4-dehydro-6-deoxy-D-mannose + NADPH + H+ (R03399, EC 1.1.1.281). Catalysed by GDP-4-dehydro-6-deoxy-D-mannose reductase: RPD_1646.

CMP-KDO biosynthesis, ribulose-5P => CMP-KDO (module M00063, partly present)
(1) D-Ribulose 5-phosphate <=> D-Arabinose 5-phosphate. D-Arabinose 5-phosphate <=> D-Ribulose 5-phosphate (R01530, EC 5.3.1.13). Catalysed by arabinose-5-phosphate isomerase: RPD_0864.
(2) D-Arabinose 5-phosphate => 3-Deoxy-D-manno-octulosonate 8-phosphate. 3-Deoxy-D-manno-octulosonate 8-phosphate + Orthophosphate <=> Phosphoenolpyruvate + D-Arabinose 5-phosphate + H2O (R03254, EC 2.5.1.55). Catalysed by 2-dehydro-3-deoxyphosphooctonate aldolase (KDO 8-P synthase): RPD_2820.
(3) 3-Deoxy-D-manno-octulosonate 8-phosphate => 3-Deoxy-D-manno-octulosonate. Reaction R03350. No gene is listed for this step.
(4) 3-Deoxy-D-manno-octulosonate => CMP-3-deoxy-D-manno-octulosonate. CTP + 3-Deoxy-D-manno-octulosonate <=> Diphosphate + CMP-3-deoxy-D-manno-octulosonate (R03351, EC 2.7.7.38). Catalysed by 3-deoxy-manno-octulosonate cytidylyltransferase (CMP-KDO synthetase): RPD_3537.

UDP-L-FucNAc biosynthesis, UDP-GlcNAc => UDP-L-FucNAc (module M00923, partly present)
(1) UDP-N-acetyl-alpha-D-glucosamine => UDP-2-acetamido-2,6-dideoxy-beta-L-arabino-hexos-4-ulose. UDP-N-acetyl-alpha-D-glucosamine <=> UDP-2-acetamido-2,6-dideoxy-beta-L-arabino-hexos-4-ulose + H2O (R09697, EC 4.2.1.115). Catalysed by UDP-N-acetylglucosamine 4,6-dehydratase: RPD_0748.
(2) UDP-2-acetamido-2,6-dideoxy-beta-L-arabino-hexos-4-ulose => UDP-2-acetamido-2,6-dideoxy-beta-L-lyxo-4-hexulose. Reaction R12553. No gene is listed for this step.
(3) UDP-2-acetamido-2,6-dideoxy-beta-L-lyxo-4-hexulose => UDP-2-acetamido-2,6-dideoxy-beta-L-talose. Reaction R12552. No gene is listed for this step.
(4) UDP-2-acetamido-2,6-dideoxy-beta-L-talose <=> UDP-N-acetyl-beta-L-fucosamine (R10676, EC 5.1.3.28). Catalysed by UDP-N-acetyl-L-fucosamine synthase: RPD_0749.

GDP-DDmanHep biosynthesis, sedoheptulose-7P => GDP-DDmanHep (module M01028, partly present)
(1) Sedoheptulose 7-phosphate <=> D-glycero-alpha-D-manno-Heptose 7-phosphate (R09769, EC 5.3.1.28). Catalysed by D-sedoheptulose 7-phosphate isomerase: RPD_1612.
(2) D-glycero-alpha-D-manno-Heptose 7-phosphate => D-glycero-alpha-D-manno-Heptose 1,7-bisphosphate. Reaction R09770. No gene is listed for this step.
(3) D-glycero-alpha-D-manno-Heptose 1,7-bisphosphate => D-glycero-alpha-D-manno-Heptose 1-phosphate. D-glycero-alpha-D-manno-Heptose 1,7-bisphosphate + H2O <=> D-glycero-alpha-D-manno-Heptose 1-phosphate + Orthophosphate (R09771, EC 3.1.3.83). Catalysed by D-glycero-D-manno-heptose 1,7-bisphosphate phosphatase: RPD_1611.
(4) D-glycero-alpha-D-manno-Heptose 1-phosphate => GDP-D-glycero-alpha-D-manno-heptose. Reaction R09772. No gene is listed for this step.

Further reactions
* UDP-glucose => UDP-glucuronate. UDP-glucose + H2O + 2 NAD+ <=> UDP-glucuronate + 2 NADH + 2 H+ (R00286, EC 1.1.1.22). Catalysed by UDPglucose 6-dehydrogenase: RPD_1593.
* UDP-2-acetamido-2-deoxy-alpha-D-ribo-hex-3-uluronate => UDP-2-acetamido-3-amino-2,3-dideoxy-alpha-D-glucuronate. UDP-2-acetamido-2-deoxy-alpha-D-ribo-hex-3-uluronate + L-Glutamate <=> UDP-2-acetamido-3-amino-2,3-dideoxy-alpha-D-glucuronate + 2-Oxoglutarate (R10141, EC 2.6.1.98). Catalysed by UDP-2-acetamido-2-deoxy-ribo-hexuluronate aminotransferase: RPD_1620.
* UDP-N-acetyl-alpha-D-glucosamine <=> UDP-N-acetyl-D-mannosamine (R00420, EC 5.1.3.14). Catalysed by UDP-N-acetylglucosamine 2-epimerase (non-hydrolysing): RPD_0749, RPD_2723.
* D-Mannose 1-phosphate <=> GDP-mannose. GTP + D-Mannose 1-phosphate <=> Diphosphate + GDP-mannose (R00885, EC 2.7.7.13). Catalysed by mannose-1-phosphate guanylyltransferase / mannose-6-phosphate isomerase: RPD_1618.
* D-Glucose 1-phosphate <=> UDP-glucose. UTP + D-Glucose 1-phosphate <=> Diphosphate + UDP-glucose (R00289, EC 2.7.7.9). Catalysed by UTP--glucose-1-phosphate uridylyltransferase: RPD_0870.
* N-Acetyl-alpha-D-glucosamine 1-phosphate => UDP-N-acetyl-alpha-D-glucosamine. UTP + N-Acetyl-alpha-D-glucosamine 1-phosphate <=> Diphosphate + UDP-N-acetyl-alpha-D-glucosamine (R00416, EC 2.7.7.23). Catalysed by bifunctional UDP-N-acetylglucosamine pyrophosphorylase / glucosamine-1-phosphate N-acetyltransferase: RPD_2617.

Modules complete in this genome
* ADP-LDmanHep biosynthesis, sedoheptulose-7P => ADP-LDmanHep (M00064)
* dTDP-L-Rha biosynthesis, Glc-1P => dTDP-L-Rha (M00793)
* GDP-D-Rha biosynthesis, GDP-Man => GDP-D-Rha (M01018)
